palmitoleate biosynthesis I (from (5Z)-dodec-5-enoate) in an organism or community that the file does not name
Subsystem of HS (PaulineGHG/aucomana), a genome-scale metabolic model of an organism or community that the file does not name. It holds 8 reactions and 6 genes.

1. RXN-10654
   a (5Z)-dodec-5-enoyl-[acp] + H+ + a malonyl-[acp] -> CO2 + a (7Z)-3-oxotetradec-7-enoyl-[acp] + a soluble [acyl-carrier protein]  (cytosol)
   Genes: (EcHS_A1217) or (EcHS_A1213) or (EcHS_A2474)

2. RXN-10655
   a (7Z)-3-oxotetradec-7-enoyl-[acp] + NADPH + H+ -> NADP+ + a (3R,7Z)-3-hydroxytetradec-7-enoyl-[acp]  (cytosol)
   Genes: EcHS_A1215

3. RXN-10656
   a (3R,7Z)-3-hydroxytetradec-7-enoyl-[acp] -> a (2E,7Z)-tetradeca-2,7-dienoyl-[acp] + H2O  (cytosol)
   Genes: EcHS_A1063

4. RXN-10657
   NADH + a (2E,7Z)-tetradeca-2,7-dienoyl-[acp] + H+ -> a (7Z)-tetradec-7-enoyl-[acp] + NAD+  (cytosol)
   Genes: EcHS_A1401

5. RXN-10658
   a malonyl-[acp] + a (7Z)-tetradec-7-enoyl-[acp] + H+ -> a (9Z)-3-oxohexadec-9-enoyl-[acp] + a soluble [acyl-carrier protein] + CO2  (cytosol)
   Genes: (EcHS_A1217) or (EcHS_A1213) or (EcHS_A2474)

6. RXN-10659
   a (9Z)-3-oxohexadec-9-enoyl-[acp] + NADPH + H+ -> a (3R,9Z)-3-hydroxyhexadec-9-enoyl-[acp] + NADP+  (cytosol)
   Genes: EcHS_A1215

7. RXN-10660
   a (3R,9Z)-3-hydroxyhexadec-9-enoyl-[acp] -> a (2E,9Z)-hexadeca-2,9-dienoyl-[acp] + H2O  (cytosol)
   Genes: EcHS_A1063

8. RXN-10661
   a (2E,9Z)-hexadeca-2,9-dienoyl-[acp] + NADH + H+ -> a palmitoleoyl-[acp] + NAD+  (cytosol)
   Genes: EcHS_A1401